pcSecYeast_NG (edkerk/pcSecYeastSpecies): Reactions with no subsystem (part 2 of 121)
Organism: Saccharomyces cerevisiae S288C
21536 reactions and 874 genes.

267. glyceraldehyde-3-phosphate dehydrogenase
   H+ + NADH + 1,3-bisphospho-D-glycerate => NAD + phosphate + glyceraldehyde 3-phosphate  (cytoplasm)
   Genes: TDH3

268. glyceraldehyde-3-phosphate dehydrogenase
   NAD + phosphate + glyceraldehyde 3-phosphate => H+ + NADH + 1,3-bisphospho-D-glycerate  (cytoplasm)
   Genes: TDH1

269. glyceraldehyde-3-phosphate dehydrogenase
   H+ + NADH + 1,3-bisphospho-D-glycerate => NAD + phosphate + glyceraldehyde 3-phosphate  (cytoplasm)
   Genes: TDH1

270. glyceraldehyde-3-phosphate dehydrogenase
   NAD + phosphate + glyceraldehyde 3-phosphate => H+ + NADH + 1,3-bisphospho-D-glycerate  (cytoplasm)
   Genes: TDH2

271. glyceraldehyde-3-phosphate dehydrogenase
   H+ + NADH + 1,3-bisphospho-D-glycerate => NAD + phosphate + glyceraldehyde 3-phosphate  (cytoplasm)
   Genes: TDH2

272. transaldolase
   glyceraldehyde 3-phosphate + sedoheptulose 7-phosphate => D-erythrose 4-phosphate + D-fructose 6-phosphate  (cytoplasm)
   Genes: NQM1

273. 3-deoxy-D-arabino-heptulosonate 7-phosphate synthetase
   H2O + D-erythrose 4-phosphate + phosphoenolpyruvate => phosphate + 7-phospho-2-dehydro-3-deoxy-D-arabino-heptonic acid  (cytoplasm)
   Genes: ARO4

274. 3-dehydroquinate synthase
   7-phospho-2-dehydro-3-deoxy-D-arabino-heptonic acid => phosphate + 3-dehydroquinate  (cytoplasm)
   Genes: ARO1

275. 3-dehydroquinate dehydratase
   3-dehydroquinate => H2O + 3-dehydroshikimate  (cytoplasm)
   Genes: ARO1

276. shikimate dehydrogenase
   H+ + NADPH + 3-dehydroshikimate => NADP(+) + shikimate  (cytoplasm)
   Genes: ARO1

277. Xylitol:NADP+ 4-oxidoreductase (L-xylulose-forming)
   H+ + NADPH + L-xylulose <=> NADP(+) + xylitol  (cytoplasm)

278. 3-Oxopropanoate:NADP+ oxidoreductase (decarboxylating, CoA-acetylating)
   NADP(+) + CoA + 3-oxopropanoate => NADPH + acetyl-CoA + CO2  (cytoplasm)

279. alcohol acetyltransferase (isoamyl alcohol)
   acetyl-CoA + isoamylol => CoA + isoamyl acetate  (cytoplasm)
   Genes: ATF1

280. alcohol acetyltransferase (isobutyl alcohol)
   acetyl-CoA + isobutanol => CoA + isobutyl acetate  (cytoplasm)
   Genes: ATF2

281. isobutyl acetate-hydrolyzing esterase
   H2O + isobutyl acetate => H+ + acetate + isobutanol  (cytoplasm)
   Genes: IAH1

282. alcohol acetyltransferase (isobutyl alcohol)
   acetyl-CoA + isobutanol => CoA + isobutyl acetate  (cytoplasm)
   Genes: ATF1

283. alcohol acetyltransferase (phenylethanol alcohol)
   acetyl-CoA + 2-phenylethanol => CoA + phenethyl acetate  (cytoplasm)
   Genes: ATF2

284. alcohol acetyltransferase (phenylethanol alcohol)
   acetyl-CoA + 2-phenylethanol => CoA + phenethyl acetate  (cytoplasm)
   Genes: ATF1

285. carnitine O-acetyltransferase
   acetyl-CoA + (R)-carnitine => CoA + O-acetylcarnitine  (cytoplasm)
   Genes: YAT1

286. carnitine O-acetyltransferase
   acetyl-CoA + (R)-carnitine => CoA + O-acetylcarnitine  (cytoplasm)
   Genes: YAT2

287. homoserine O-trans-acetylase
   acetyl-CoA + L-homoserine => CoA + O-acetyl-L-homoserine  (cytoplasm)
   Genes: MET2

288. O-acetylhomoserine (thiol)-lyase
   O-acetyl-L-homoserine + methanethiol => H+ + L-methionine + acetate  (cytoplasm)
   Genes: MET17

289. O-acetylhomoserine (thiol)-lyase
   O-acetyl-L-homoserine + hydrogen sulfide => H+ + L-homocysteine + acetate  (cytoplasm)
   Genes: MET17

290. O4-succinyl-L-homoserine:hydrogen sulfide S-(3-amino-3-carboxypropyl)transferase; O-succinyl-L-homoserine succinate-lyase (adding hydrogen sulfide)
   L-homocysteine + succinate => hydrogen sulfide + O-succinyl-L-homoserine  (cytoplasm)
   Genes: STR2

291. cysteine synthase
   hydrogen sulfide + O-acetyl-L-serine => H+ + acetate + L-cysteine  (cytoplasm)
   Genes: MET17

292. cysteinyl-tRNA synthetase
   ATP + L-cysteine + tRNA(Cys) => AMP + diphosphate + Cys-tRNA(Cys)  (cytoplasm)
   Genes: CRS1

293. r_Q0085_peptide_translation
   1042 H2O + 521 ATP + 521 GTP + 15 Ala-tRNA(Ala) + 4 Arg-tRNA(Arg) + 14 Asn-tRNA(Asn) + 4 Asp-tRNA(Asp) + Cys-tRNA(Cys) + 5 Gln-tRNA(Gln) + 4 Glu-tRNA(Glu) + 17 Gly-tRNA(Gly) + 4 His-tRNA(His) + 34 Ile-tRNA(Ile) + 46 Leu-tRNA(Leu) + 5 Lys-tRNA(Lys) + 12 Met-tRNA(Met) + 22 Phe-tRNA(Phe) + 8 Pro-tRNA(Pro) + 18 Ser-tRNA(Ser) + 18 Thr-tRNA(Thr) + 5 Trp-tRNA(Trp) + 11 Tyr-tRNA(Tyr) + 13 Val-tRNA(Val) => 1042 H+ + 1042 phosphate + 521 ADP + 521 GDP + 15 tRNA(Ala) + 4 tRNA(Arg) + 14 tRNA(Asn) + 4 tRNA(Asp) + tRNA(Cys) + 5 tRNA(Gln) + 4 tRNA(Glu) + 17 tRNA(Gly) + 4 tRNA(His) + 34 tRNA(Ile) + 46 tRNA(Leu) + 5 tRNA(Lys) + 12 tRNA(Met) + 22 tRNA(Phe) + 8 tRNA(Pro) + 18 tRNA(Ser) + 18 tRNA(Thr) + 5 tRNA(Trp) + 11 tRNA(Tyr) + 13 tRNA(Val) + Q0085_peptide  (cytoplasm)

294. arginyl-tRNA synthetase
   ATP + L-arginine + tRNA(Arg) => AMP + diphosphate + Arg-tRNA(Arg)  (cytoplasm)
   Genes: YDR341C

295. L-arginyl-tRNA(Arg):protein arginyltransferase
   Arg-tRNA(Arg) + Protein => H+ + tRNA(Arg) + L-Arginyl-protein  (cytoplasm)
   Genes: ATE1

296. L-arginyl-tRNA(Arg):protein arginyltransferase
   H+ + tRNA(Arg) + L-Arginyl-protein => Arg-tRNA(Arg) + Protein  (cytoplasm)
   Genes: ATE1

297. r_Q0080_peptide_translation
   198 H2O + 99 ATP + 99 GTP + 2 Arg-tRNA(Arg) + Asn-tRNA(Asn) + 3 Gln-tRNA(Gln) + Gly-tRNA(Gly) + 4 Ile-tRNA(Ile) + 12 Leu-tRNA(Leu) + Lys-tRNA(Lys) + 5 Met-tRNA(Met) + 7 Phe-tRNA(Phe) + 3 Pro-tRNA(Pro) + 3 Ser-tRNA(Ser) + 2 Thr-tRNA(Thr) + 3 Tyr-tRNA(Tyr) + 2 Val-tRNA(Val) => 198 H+ + 198 phosphate + 99 ADP + 99 GDP + 2 tRNA(Arg) + tRNA(Asn) + 3 tRNA(Gln) + tRNA(Gly) + 4 tRNA(Ile) + 12 tRNA(Leu) + tRNA(Lys) + 5 tRNA(Met) + 7 tRNA(Phe) + 3 tRNA(Pro) + 3 tRNA(Ser) + 2 tRNA(Thr) + 3 tRNA(Tyr) + 2 tRNA(Val) + Q0080_peptide  (cytoplasm)

298. Asparaginyl-tRNA synthetase
   ATP + L-asparagine + tRNA(Asn) => AMP + diphosphate + Asn-tRNA(Asn)  (cytoplasm)
   Genes: DED81

299. r_Q0105_peptide_translation
   1546 H2O + 773 ATP + 773 GTP + 22 Ala-tRNA(Ala) + 11 Arg-tRNA(Arg) + 20 Asn-tRNA(Asn) + 8 Asp-tRNA(Asp) + 4 Cys-tRNA(Cys) + 6 Gln-tRNA(Gln) + 5 Glu-tRNA(Glu) + 25 Gly-tRNA(Gly) + 13 His-tRNA(His) + 40 Ile-tRNA(Ile) + 43 Leu-tRNA(Leu) + 7 Lys-tRNA(Lys) + 18 Met-tRNA(Met) + 36 Phe-tRNA(Phe) + 19 Pro-tRNA(Pro) + 28 Ser-tRNA(Ser) + 16 Thr-tRNA(Thr) + 7 Trp-tRNA(Trp) + 21 Tyr-tRNA(Tyr) + 37 Val-tRNA(Val) => 1546 H+ + 1546 phosphate + 773 ADP + 773 GDP + 22 tRNA(Ala) + 11 tRNA(Arg) + 20 tRNA(Asn) + 8 tRNA(Asp) + 4 tRNA(Cys) + 6 tRNA(Gln) + 5 tRNA(Glu) + 25 tRNA(Gly) + 13 tRNA(His) + 40 tRNA(Ile) + 43 tRNA(Leu) + 7 tRNA(Lys) + 18 tRNA(Met) + 36 tRNA(Phe) + 19 tRNA(Pro) + 28 tRNA(Ser) + 16 tRNA(Thr) + 7 tRNA(Trp) + 21 tRNA(Tyr) + 37 tRNA(Val) + Q0105_peptide  (cytoplasm)

300. Aspartyl-tRNA synthetase
   ATP + L-aspartate + tRNA(Asp) => AMP + diphosphate + Asp-tRNA(Asp)  (cytoplasm)
   Genes: DPS1

301. r_Q0130_peptide_translation
   310 H2O + 155 ATP + 155 GTP + 10 Ala-tRNA(Ala) + Arg-tRNA(Arg) + 2 Asn-tRNA(Asn) + Asp-tRNA(Asp) + Cys-tRNA(Cys) + Gln-tRNA(Gln) + Glu-tRNA(Glu) + 10 Gly-tRNA(Gly) + 9 Ile-tRNA(Ile) + 12 Leu-tRNA(Leu) + 2 Lys-tRNA(Lys) + 4 Met-tRNA(Met) + 6 Phe-tRNA(Phe) + 2 Pro-tRNA(Pro) + 5 Ser-tRNA(Ser) + 3 Thr-tRNA(Thr) + Tyr-tRNA(Tyr) + 6 Val-tRNA(Val) => 310 H+ + 310 phosphate + 155 ADP + 155 GDP + 10 tRNA(Ala) + tRNA(Arg) + 2 tRNA(Asn) + tRNA(Asp) + tRNA(Cys) + tRNA(Gln) + tRNA(Glu) + 10 tRNA(Gly) + 9 tRNA(Ile) + 12 tRNA(Leu) + 2 tRNA(Lys) + 4 tRNA(Met) + 6 tRNA(Phe) + 2 tRNA(Pro) + 5 tRNA(Ser) + 3 tRNA(Thr) + tRNA(Tyr) + 6 tRNA(Val) + Q0130_peptide  (cytoplasm)

302. glutaminyl-tRNA synthetase
   L-glutamine + ATP + tRNA(Gln) => AMP + diphosphate + Gln-tRNA(Gln)  (cytoplasm)
   Genes: GLN4

303. r_Q0250_peptide_translation
   1010 H2O + 505 ATP + 505 GTP + 15 Ala-tRNA(Ala) + 5 Arg-tRNA(Arg) + 8 Asn-tRNA(Asn) + 14 Asp-tRNA(Asp) + 4 Cys-tRNA(Cys) + 9 Gln-tRNA(Gln) + 16 Glu-tRNA(Glu) + 12 Gly-tRNA(Gly) + 5 His-tRNA(His) + 26 Ile-tRNA(Ile) + 29 Leu-tRNA(Leu) + 8 Lys-tRNA(Lys) + 9 Met-tRNA(Met) + 12 Phe-tRNA(Phe) + 13 Pro-tRNA(Pro) + 13 Ser-tRNA(Ser) + 16 Thr-tRNA(Thr) + 5 Trp-tRNA(Trp) + 14 Tyr-tRNA(Tyr) + 19 Val-tRNA(Val) => 1010 H+ + 1010 phosphate + 505 ADP + 505 GDP + 15 tRNA(Ala) + 5 tRNA(Arg) + 8 tRNA(Asn) + 14 tRNA(Asp) + 4 tRNA(Cys) + 9 tRNA(Gln) + 16 tRNA(Glu) + 12 tRNA(Gly) + 5 tRNA(His) + 26 tRNA(Ile) + 29 tRNA(Leu) + 8 tRNA(Lys) + 9 tRNA(Met) + 12 tRNA(Phe) + 13 tRNA(Pro) + 13 tRNA(Ser) + 16 tRNA(Thr) + 5 tRNA(Trp) + 14 tRNA(Tyr) + 19 tRNA(Val) + Q0250_peptide  (cytoplasm)

304. glutamyl-tRNA synthetase
   L-glutamate + ATP + tRNA(Glu) => AMP + diphosphate + Glu-tRNA(Glu)  (cytoplasm)
   Genes: GUS1

305. r_Q0275_peptide_translation
   1082 H2O + 541 ATP + 541 GTP + 22 Ala-tRNA(Ala) + 7 Arg-tRNA(Arg) + 9 Asn-tRNA(Asn) + 5 Asp-tRNA(Asp) + 2 Cys-tRNA(Cys) + 4 Gln-tRNA(Gln) + 7 Glu-tRNA(Glu) + 19 Gly-tRNA(Gly) + 15 His-tRNA(His) + 18 Ile-tRNA(Ile) + 36 Leu-tRNA(Leu) + 2 Lys-tRNA(Lys) + 14 Met-tRNA(Met) + 16 Phe-tRNA(Phe) + 9 Pro-tRNA(Pro) + 16 Ser-tRNA(Ser) + 20 Thr-tRNA(Thr) + 9 Trp-tRNA(Trp) + 15 Tyr-tRNA(Tyr) + 25 Val-tRNA(Val) => 1082 H+ + 1082 phosphate + 541 ADP + 541 GDP + 22 tRNA(Ala) + 7 tRNA(Arg) + 9 tRNA(Asn) + 5 tRNA(Asp) + 2 tRNA(Cys) + 4 tRNA(Gln) + 7 tRNA(Glu) + 19 tRNA(Gly) + 15 tRNA(His) + 18 tRNA(Ile) + 36 tRNA(Leu) + 2 tRNA(Lys) + 14 tRNA(Met) + 16 tRNA(Phe) + 9 tRNA(Pro) + 16 tRNA(Ser) + 20 tRNA(Thr) + 9 tRNA(Trp) + 15 tRNA(Tyr) + 25 tRNA(Val) + Q0275_peptide  (cytoplasm)

306. glycyl-tRNA synthetase
   ATP + L-glycine + tRNA(Gly) => AMP + diphosphate + Gly-tRNA(Gly)  (cytoplasm)
   Genes: GRS1

307. r_YAL012W_peptide_translation
   1582 H2O + 791 ATP + 791 GTP + 41 Ala-tRNA(Ala) + 13 Arg-tRNA(Arg) + 22 Asn-tRNA(Asn) + 21 Asp-tRNA(Asp) + 15 Gln-tRNA(Gln) + 21 Glu-tRNA(Glu) + 28 Gly-tRNA(Gly) + 14 His-tRNA(His) + 24 Ile-tRNA(Ile) + 40 Leu-tRNA(Leu) + 22 Lys-tRNA(Lys) + 4 Met-tRNA(Met) + 14 Phe-tRNA(Phe) + 17 Pro-tRNA(Pro) + 29 Ser-tRNA(Ser) + 28 Thr-tRNA(Thr) + 2 Trp-tRNA(Trp) + 10 Tyr-tRNA(Tyr) + 30 Val-tRNA(Val) => 1582 H+ + 1582 phosphate + 791 ADP + 791 GDP + 41 tRNA(Ala) + 13 tRNA(Arg) + 22 tRNA(Asn) + 21 tRNA(Asp) + 15 tRNA(Gln) + 21 tRNA(Glu) + 28 tRNA(Gly) + 14 tRNA(His) + 24 tRNA(Ile) + 40 tRNA(Leu) + 22 tRNA(Lys) + 4 tRNA(Met) + 14 tRNA(Phe) + 17 tRNA(Pro) + 29 tRNA(Ser) + 28 tRNA(Thr) + 2 tRNA(Trp) + 10 tRNA(Tyr) + 30 tRNA(Val) + YAL012W_peptide  (cytoplasm)

308. YAL012W folding into c
   YAL012W_peptide => YAL012W_folding  (cytoplasm)

309. r_0310_complex_formation
   4 YAL012W_folding => r_0310_complex  (cytoplasm)

310. r_0815_3_fwd_complex_formation
   4 YAL012W_folding => r_0815_3_fwd_complex  (cytoplasm)

311. r_0815_3_rvs_complex_formation
   4 YAL012W_folding => r_0815_3_rvs_complex  (cytoplasm)

312. YAL012W Misfolding
   YAL012W_folding => YAL012W_misfolding  (cytoplasm)

313. YAL012W Misfolding
   YAL012W_misfolding => YAL012W_subunit  (cytoplasm)

314. r_YAL012W_subunit_degradation
   512 H2O + 512 ATP + YAL012W_subunit => 512 H+ + 512 phosphate + 21 L-glutamate + 4 L-methionine + 41 L-alanine + 15 L-glutamine + 512 ADP + 21 L-aspartate + 28 L-glycine + 13 L-arginine + 22 L-asparagine + 29 L-serine + 14 L-histidine + 24 L-isoleucine + 17 L-proline + 28 L-threonine + 2 L-tryptophan + 10 L-tyrosine + 40 L-leucine + 22 L-lysine + 14 L-phenylalanine + 30 L-valine  (cytoplasm)

315. 8-amino-7-oxononanoate synthase
   L-alanine + pimeloyl-CoA => 4 H+ + CoA + CO2 + 8-amino-7-oxononanoate  (cytoplasm)

316. g-glutamyltransferase
   L-alanine + glutathione => L-cysteinylglycine + L-gamma-glutamyl-L-alanine  (cytoplasm)
   Genes: ECM38

317. L-cysteinylglycine dipeptidase
   H2O + L-cysteinylglycine => L-glycine + L-cysteine  (cytoplasm)
   Genes: DUG1

318. gamma-glutamylcysteine synthetase
   L-glutamate + ATP + L-cysteine => H+ + phosphate + ADP + L-gamma-glutamyl-L-cysteine  (cytoplasm)
   Genes: GSH1

319. O-succinylhomoserine lyase (L-cysteine)
   L-cysteine + O-succinyl-L-homoserine => H+ + L-cystathionine + succinate  (cytoplasm)
   Genes: HSU1

320. cystathionine g-lyase
   H2O + L-cystathionine => ammonium + 2-oxobutanoate + L-cysteine  (cytoplasm)
   Genes: CYS3

321. O-Succinyl-L-homoserine succinate-lyase (deaminating; 2-oxobutanoate-forming)
   H+ + ammonium + 2-oxobutanoate + succinate => H2O + O-succinyl-L-homoserine  (cytoplasm)
   Genes: HSU1

322. O-succinylhomoserine lyase (L-cysteine)
   L-cysteine + O-succinyl-L-homoserine => H+ + L-cystathionine + succinate  (cytoplasm)
   Genes: YML082W

323. O-succinylhomoserine lyase (L-cysteine)
   H+ + L-cystathionine + succinate => L-cysteine + O-succinyl-L-homoserine  (cytoplasm)
   Genes: YML082W

324. O-succinylhomoserine lyase (L-cysteine)
   L-cysteine + O-succinyl-L-homoserine => H+ + L-cystathionine + succinate  (cytoplasm)
   Genes: CYS3

325. O-succinylhomoserine lyase (L-cysteine)
   H+ + L-cystathionine + succinate => L-cysteine + O-succinyl-L-homoserine  (cytoplasm)
   Genes: CYS3

326. thiazole phosphate synthesis (ribose 5-phosphate)
   H+ + L-glycine + L-cysteine + O-acetyl-L-homoserine + ribose-5-phosphate => pyruvate + 3 H2O + ammonium + CO2 + gamma-aminobutyrate + acetate + 4-methyl-5-(2-phosphonooxyethyl)thiazole  (cytoplasm)

327. thiamine-phosphate diphosphorylase
   H+ + 4-methyl-5-(2-phosphonooxyethyl)thiazole + 4-amino-2-methyl-5-diphosphomethylpyrimidine => diphosphate + TMP  (cytoplasm)
   Genes: THI6

328. thiamin phosphatase
   H2O + TMP => phosphate + thiamine  (cytoplasm)
   Genes: DIA3

329. thiamine diphosphokinase
   ATP + thiamine => H+ + AMP + TDP  (cytoplasm)
   Genes: THI80

330. thiamine-diphosphate kinase
   ATP + TDP => ADP + thiamine(1+) triphosphate(4-)  (cytoplasm)
   Genes: THI80

331. cofactor pseudoreaction
   0.00265 NAD + 0.00015 NADH + 0.00057 NADP(+) + 0.0027 NADPH + 0.00019 CoA + 6.34e-05 THF + 1e-05 FAD + 0.00099 riboflavin + 1.2e-06 TDP + 1e-06 heme a => cofactor  (cytoplasm)

332. thiaminase
   H2O + thiamine => H+ + 5-(2-hydroxyethyl)-4-methylthiazole + 4-amino-5-hydroxymethyl-2-methylpyrimidine  (cytoplasm)

333. hydroxymethylpyrimidine kinase (ATP)
   ATP + 4-amino-5-hydroxymethyl-2-methylpyrimidine => H+ + ADP + 4-amino-2-methyl-5-phosphomethylpyrimidine  (cytoplasm)
   Genes: THI20

334. phosphomethylpyrimidine kinase
   ATP + 4-amino-2-methyl-5-phosphomethylpyrimidine => ADP + 4-amino-2-methyl-5-diphosphomethylpyrimidine  (cytoplasm)
   Genes: THI20

335. phosphomethylpyrimidine kinase
   ATP + 4-amino-2-methyl-5-phosphomethylpyrimidine => ADP + 4-amino-2-methyl-5-diphosphomethylpyrimidine  (cytoplasm)
   Genes: THI21

336. phosphomethylpyrimidine kinase
   ATP + 4-amino-2-methyl-5-phosphomethylpyrimidine => ADP + 4-amino-2-methyl-5-diphosphomethylpyrimidine  (cytoplasm)
   Genes: THI22

337. hydroxymethylpyrimidine kinase (ATP)
   ATP + 4-amino-5-hydroxymethyl-2-methylpyrimidine => H+ + ADP + 4-amino-2-methyl-5-phosphomethylpyrimidine  (cytoplasm)
   Genes: THI21

338. hydroxymethylpyrimidine kinase (ATP)
   ATP + 4-amino-5-hydroxymethyl-2-methylpyrimidine => H+ + ADP + 4-amino-2-methyl-5-phosphomethylpyrimidine  (cytoplasm)
   Genes: THI22

339. hydroxyethylthiazole kinase
   ATP + 5-(2-hydroxyethyl)-4-methylthiazole => H+ + ADP + 4-methyl-5-(2-phosphonooxyethyl)thiazole  (cytoplasm)
   Genes: THI6

340. thiamine-phosphate kinase
   ATP + TMP => ADP + TDP  (cytoplasm)

341. pyruvate carboxylase
   pyruvate + ATP + bicarbonate => H+ + phosphate + ADP + oxaloacetate  (cytoplasm)
   Genes: PYC2

342. malate dehydrogenase, cytoplasmic
   H+ + NADH + oxaloacetate => NAD + (S)-malate  (cytoplasm)
   Genes: MDH2

343. malate dehydrogenase, cytoplasmic
   NAD + (S)-malate => H+ + NADH + oxaloacetate  (cytoplasm)
   Genes: MDH2

344. phosphoenolpyruvate carboxykinase
   ATP + oxaloacetate => CO2 + phosphoenolpyruvate + ADP  (cytoplasm)
   Genes: PCK1

345. 3-deoxy-D-arabino-heptulosonate 7-phosphate synthetase
   H2O + D-erythrose 4-phosphate + phosphoenolpyruvate => phosphate + 7-phospho-2-dehydro-3-deoxy-D-arabino-heptonic acid  (cytoplasm)
   Genes: ARO3

346. 3-phosphoshikimate 1-carboxyvinyltransferase
   phosphoenolpyruvate + 3-phosphoshikimic acid => phosphate + 5-O-(1-carboxyvinyl)-3-phosphoshikimic acid  (cytoplasm)
   Genes: ARO1

347. chorismate synthase
   5-O-(1-carboxyvinyl)-3-phosphoshikimic acid => phosphate + chorismate  (cytoplasm)
   Genes: ARO2

348. 4-amino-4-deoxychorismate synthase
   chorismate + L-glutamine => L-glutamate + 4-amino-4-deoxychorismate  (cytoplasm)
   Genes: ABZ1

349. 4-aminobenzoate synthase
   4-amino-4-deoxychorismate => pyruvate + H+ + 4-aminobenzoate  (cytoplasm)
   Genes: ABZ2

350. pyruvate carboxylase
   pyruvate + ATP + bicarbonate => H+ + phosphate + ADP + oxaloacetate  (cytoplasm)
   Genes: PYC1

351. oxaloacetate carboxy-lyase (pyruvate-forming)
   H+ + oxaloacetate => pyruvate + CO2  (cytoplasm)
   Genes: YER010C

352. pyruvate decarboxylase
   pyruvate + H+ => CO2 + acetaldehyde  (cytoplasm)
   Genes: PDC6

353. alcohol dehydrogenase, (acetaldehyde to ethanol)
   H+ + NADH + acetaldehyde => NAD + ethanol  (cytoplasm)
   Genes: ADH1

354. alcohol dehydrogenase (ethanol to acetaldehyde)
   NAD + ethanol => H+ + NADH + acetaldehyde  (cytoplasm)
   Genes: ADH2

355. acetaldehyde dehydrogenase
   NAD + H2O + acetaldehyde => H+ + NADH + acetate  (cytoplasm)
   Genes: HFD1

356. acetaldehyde dehydrogenase
   NAD + H2O + acetaldehyde => H+ + NADH + acetate  (cytoplasm)
   Genes: ALD2

357. acetaldehyde dehydrogenase
   NAD + H2O + acetaldehyde => H+ + NADH + acetate  (cytoplasm)
   Genes: ALD5

358. acetaldehyde dehydrogenase
   NAD + H2O + acetaldehyde => H+ + NADH + acetate  (cytoplasm)
   Genes: ALD4

359. ethylnitronate:oxygen 2-oxidoreductase (nitrite-forming)
   2 H+ + H2O + acetaldehyde + FMN + Nitrite => oxygen + FMNH2 + Ethylnitronate  (cytoplasm)
   Genes: YJR149W

360. FMNH2-dependent alkanesulfonate monooxygenase
   oxygen + FMNH2 + 2-hydroxyethane-1-sulfonate => H+ + H2O + FMN + sulphite + glycolaldehyde  (cytoplasm)

361. fumarate reductase (FMN)
   FMN + succinate => fumarate + FMNH2  (cytoplasm)
   Genes: FRD1

362. riboflavin-5-phosphate phosphohydrolase
   H2O + FMN => phosphate + riboflavin  (cytoplasm)
   Genes: DIA3

363. riboflavin-5-phosphate phosphohydrolase
   phosphate + riboflavin => H2O + FMN  (cytoplasm)
   Genes: DIA3

364. sulfite reductase (NADPH2)
   5 H+ + 3 NADPH + sulphite => 3 H2O + 3 NADP(+) + hydrogen sulfide  (cytoplasm)
   Genes: MET10 and MET5

365. Hydrogen sulfide oxidation
   2 oxygen + hydrogen sulfide => H+ + sulphate  (cytoplasm)

366. sulfate adenylyltransferase
   H+ + ATP + sulphate => diphosphate + 5'-adenylyl sulfate  (cytoplasm)
   Genes: MET3

367. adenylyl-sulfate kinase
   ATP + 5'-adenylyl sulfate => H+ + ADP + 3'-phospho-5'-adenylyl sulfate  (cytoplasm)
   Genes: MET14

368. phosphoadenylyl-sulfate reductase (thioredoxin)
   3'-phospho-5'-adenylyl sulfate + TRX1 => 2 H+ + adenosine 3',5'-bismonophosphate + TRX1 disulphide + sulphite  (cytoplasm)
   Genes: TRX2 and MET16

369. 3',5'-bisphosphate nucleotidase
   H2O + adenosine 3',5'-bismonophosphate => phosphate + AMP  (cytoplasm)
   Genes: MET22

370. thioredoxin reductase (NADPH)
   H+ + NADPH + TRX1 disulphide => NADP(+) + TRX1  (cytoplasm)
   Genes: TRR1

371. (R)-2,3-Dihydroxy-3-methylbutanoate:NADP+ oxidoreductase (isomerizing)
   NADP(+) + (R)-2,3-dihydroxy-3-methylbutanoate <=> H+ + NADPH + 3-hydroxy-3-methyl-2-oxobutanoate  (cytoplasm)

372. (R)-2,3-dihydroxy-3-methylbutanoate:NADP+ oxidoreductase (isomerizing)
   NADP(+) + (R)-2,3-dihydroxy-3-methylbutanoate <=> H+ + NADPH + (2S)-2-acetolactate  (cytoplasm)

373. phosphoadenylyl-sulfate reductase (thioredoxin)
   3'-phospho-5'-adenylyl sulfate + TRX1 => 2 H+ + adenosine 3',5'-bismonophosphate + TRX1 disulphide + sulphite  (cytoplasm)
   Genes: TRX1 and MET16

374. ribonucleoside-triphosphate reductase (ATP)
   ATP + TRX1 => H2O + dATP + TRX1 disulphide  (cytoplasm)
   Genes: TRX2

375. ribonucleoside-triphosphate reductase (CTP)
   CTP + TRX1 => H2O + dCTP + TRX1 disulphide  (cytoplasm)
   Genes: TRX2

376. dCTP deaminase
   H+ + H2O + dCTP => ammonium + dUTP  (cytoplasm)
   Genes: DCD1

377. dUTP diphosphatase
   H2O + dUTP => H+ + diphosphate + dUMP  (cytoplasm)
   Genes: HAM1

378. dCMP deaminase
   ammonium + dUMP => H+ + H2O + dCMP  (cytoplasm)
   Genes: DCD1

379. dCMP deaminase
   H+ + H2O + dCMP => ammonium + dUMP  (cytoplasm)
   Genes: DCD1

380. thymidylate synthase
   5,10-methylenetetrahydrofolate + dUMP => dihydrofolic acid + dTMP  (cytoplasm)
   Genes: CDC21

381. dTMP kinase
   ATP + dTMP => ADP + dTDP  (cytoplasm)
   Genes: CDC8

382. nucleoside diphosphate kinase
   ATP + dTDP => ADP + dTTP  (cytoplasm)
   Genes: YNK1

383. dTTP diphosphohydrolase
   H2O + dTTP => H+ + diphosphate + dTMP  (cytoplasm)
   Genes: HAM1

384. 5'-nucleotidase (dTMP)
   H2O + dTMP => phosphate + thymidine  (cytoplasm)

385. thymidine kinase (ATP:thymidine)
   ATP + thymidine => H+ + ADP + dTMP  (cytoplasm)

386. uridylate kinase (dUMP)
   ATP + dUMP => ADP + dUDP  (cytoplasm)
   Genes: URA6

387. nucleoside diphosphate kinase
   ATP + dUDP => ADP + dUTP  (cytoplasm)
   Genes: YNK1

388. dUTP diphosphatase
   H2O + dUTP => H+ + diphosphate + dUMP  (cytoplasm)
   Genes: DUT1

389. 5'-nucleotidase (dUMP)
   H2O + dUMP => phosphate + 2'-deoxyuridine  (cytoplasm)

390. deoxyuridine kinase (ATP:deoxyuridine)
   ATP + 2'-deoxyuridine => H+ + ADP + dUMP  (cytoplasm)

391. nucleoside diphosphate kinase
   ADP + dUTP => ATP + dUDP  (cytoplasm)
   Genes: YNK1

392. 5'-nucleotidase (dCMP)
   H2O + dCMP => phosphate + deoxycytidine  (cytoplasm)

393. deoxycytidine deaminase
   H+ + H2O + deoxycytidine => ammonium + 2'-deoxyuridine  (cytoplasm)
   Genes: CDD1

394. cytidylate kinase (dCMP)
   ATP + dCMP <=> ADP + dCDP  (cytoplasm)

395. nucleoside diphosphate kinase
   ATP + dCDP => ADP + dCTP  (cytoplasm)
   Genes: YNK1

396. ribonucleoside-triphosphate reductase (GTP)
   GTP + TRX1 => H2O + TRX1 disulphide + dGTP  (cytoplasm)
   Genes: TRX2

397. nucleoside-triphosphatase (dGTP)
   H2O + dGTP => H+ + phosphate + dGDP  (cytoplasm)

398. deoxyguanylate kinase (dGMP:ATP)
   ADP + dGDP => ATP + dGMP  (cytoplasm)
   Genes: GUK1

399. deoxyguanylate kinase (dGMP:ATP)
   ATP + dGMP => ADP + dGDP  (cytoplasm)
   Genes: GUK1

400. nucleoside diphosphate kinase
   ATP + dGDP => ADP + dGTP  (cytoplasm)
   Genes: YNK1

401. 2'-Deoxyguanosine 5'-triphosphate diphosphohydrolase
   H2O + dGTP => H+ + diphosphate + dGMP  (cytoplasm)
   Genes: HAM1

402. 5'-nucleotidase (dGMP)
   H2O + dGMP => phosphate + 2'-deoxyguanosine  (cytoplasm)

403. nucleoside-diphosphatase (dGDP)
   H2O + dGDP => H+ + phosphate + dGMP  (cytoplasm)

404. ribonucleoside-triphosphate reductase (UTP)
   UTP + TRX1 => H2O + dUTP + TRX1 disulphide  (cytoplasm)
   Genes: TRX2

405. ribonucleotide reductase
   ADP + TRX1 => H2O + dADP + TRX1 disulphide  (cytoplasm)
   Genes: RNR1

406. ribonucleotide reductase
   ADP + TRX1 => H2O + dADP + TRX1 disulphide  (cytoplasm)
   Genes: RNR4

407. ribonucleotide reductase
   ADP + TRX1 => H2O + dADP + TRX1 disulphide  (cytoplasm)
   Genes: RNR3

408. ribonucleotide reductase
   ADP + TRX1 => H2O + dADP + TRX1 disulphide  (cytoplasm)
   Genes: RNR2

409. ribonucleotide reductase
   CDP + TRX1 => H2O + TRX1 disulphide + dCDP  (cytoplasm)
   Genes: RNR1

410. ribonucleotide reductase
   CDP + TRX1 => H2O + TRX1 disulphide + dCDP  (cytoplasm)
   Genes: RNR4

411. ribonucleotide reductase
   CDP + TRX1 => H2O + TRX1 disulphide + dCDP  (cytoplasm)
   Genes: RNR3

412. ribonucleotide reductase
   CDP + TRX1 => H2O + TRX1 disulphide + dCDP  (cytoplasm)
   Genes: RNR2

413. ribonucleotide reductase
   GDP + TRX1 => H2O + dGDP + TRX1 disulphide  (cytoplasm)
   Genes: RNR1

414. ribonucleotide reductase
   GDP + TRX1 => H2O + dGDP + TRX1 disulphide  (cytoplasm)
   Genes: RNR4

415. ribonucleotide reductase
   GDP + TRX1 => H2O + dGDP + TRX1 disulphide  (cytoplasm)
   Genes: RNR3

416. ribonucleotide reductase
   GDP + TRX1 => H2O + dGDP + TRX1 disulphide  (cytoplasm)
   Genes: RNR2

417. L-methionine:thioredoxin-disulfide S-oxidoreductase
   TRX1 + L-methionine (S)-S-oxide => H2O + L-methionine + TRX1 disulphide  (cytoplasm)
   Genes: MXR1

418. L-methionine:oxidized-thioredoxin S-oxidoreductase
   TRX1 + L-Methionine S-oxide => H2O + L-methionine + TRX1 disulphide  (cytoplasm)
   Genes: YKL069W

419. sulfate adenylyltransferase (ADP)
   H+ + ADP + sulphate => phosphate + 5'-adenylyl sulfate  (cytoplasm)
   Genes: APA1

420. ion pseudoreaction
   3.04e-05 iron(2+) + 0.02 sulphate + 0.00363 potassium + 0.00397 sodium + 0.00129 chloride + 0.00273 Mn(2+) + 0.000748 Zn(2+) + 0.000217 Ca(2+) + 0.00124254 Mg(2+) + 0.000659 Cu2(+) => ion  (cytoplasm)

421. O4-succinyl-L-homoserine:hydrogen sulfide S-(3-amino-3-carboxypropyl)transferase; O-succinyl-L-homoserine succinate-lyase (adding hydrogen sulfide)
   hydrogen sulfide + O-succinyl-L-homoserine => L-homocysteine + succinate  (cytoplasm)
   Genes: STR2

422. O4-succinyl-L-homoserine:hydrogen sulfide S-(3-amino-3-carboxypropyl)transferase; O-succinyl-L-homoserine succinate-lyase (adding hydrogen sulfide)
   L-homocysteine + succinate => hydrogen sulfide + O-succinyl-L-homoserine  (cytoplasm)
   Genes: HSU1

423. O4-succinyl-L-homoserine:hydrogen sulfide S-(3-amino-3-carboxypropyl)transferase; O-succinyl-L-homoserine succinate-lyase (adding hydrogen sulfide)
   hydrogen sulfide + O-succinyl-L-homoserine => L-homocysteine + succinate  (cytoplasm)
   Genes: HSU1

424. O4-succinyl-L-homoserine:hydrogen sulfide S-(3-amino-3-carboxypropyl)transferase; O-succinyl-L-homoserine succinate-lyase (adding hydrogen sulfide)
   L-homocysteine + succinate => hydrogen sulfide + O-succinyl-L-homoserine  (cytoplasm)
   Genes: YML082W

425. O4-succinyl-L-homoserine:hydrogen sulfide S-(3-amino-3-carboxypropyl)transferase; O-succinyl-L-homoserine succinate-lyase (adding hydrogen sulfide)
   hydrogen sulfide + O-succinyl-L-homoserine => L-homocysteine + succinate  (cytoplasm)
   Genes: YML082W

426. O-Succinyl-L-homoserine succinate-lyase (deaminating; 2-oxobutanoate-forming)
   H+ + ammonium + 2-oxobutanoate + succinate => H2O + O-succinyl-L-homoserine  (cytoplasm)
   Genes: YML082W

427. O-Succinyl-L-homoserine succinate-lyase (deaminating; 2-oxobutanoate-forming)
   H2O + O-succinyl-L-homoserine => H+ + ammonium + 2-oxobutanoate + succinate  (cytoplasm)
   Genes: HSU1

428. 2-aminobutanoate:2-oxoglutarate aminotransferase
   L-glutamate + 2-oxobutanoate <=> 2-oxoglutarate + 2-aminobutanoate  (cytoplasm)

429. L-erythro-4-hydroxyglutamate:2-oxoglutarate aminotransferase
   2-oxoglutarate + erythro-4-hydroxy-L-glutamic acid => L-glutamate + 4-hydroxy-2-oxoglutarate  (cytoplasm)
   Genes: AAT2

430. glutamate 5-kinase
   L-glutamate + ATP => ADP + L-gamma-glutamyl phosphate  (cytoplasm)
   Genes: PRO1

431. glutamate-5-semialdehyde dehydrogenase
   H+ + NADPH + L-gamma-glutamyl phosphate => phosphate + NADP(+) + L-glutamic 5-semialdehyde  (cytoplasm)
   Genes: PRO2

432. L-glutamate 5-semialdehyde dehydratase
   L-glutamic 5-semialdehyde <=> H+ + H2O + 1-pyrroline-5-carboxylate  (cytoplasm)

433. pyrroline-5-carboxylate reductase
   2 H+ + NADPH + 1-pyrroline-5-carboxylate => NADP(+) + L-proline  (cytoplasm)
   Genes: PRO3

434. prolyl-tRNA synthetase
   ATP + L-proline + tRNA(Pro) => H+ + AMP + diphosphate + Pro-tRNA(Pro)  (cytoplasm)
   Genes: YHR020W

435. r_YAL022C_peptide_translation
   2074 H2O + 1037 ATP + 1037 GTP + 26 Ala-tRNA(Ala) + 18 Arg-tRNA(Arg) + 23 Asn-tRNA(Asn) + 25 Asp-tRNA(Asp) + 4 Cys-tRNA(Cys) + 12 Gln-tRNA(Gln) + 32 Glu-tRNA(Glu) + 29 Gly-tRNA(Gly) + 9 His-tRNA(His) + 44 Ile-tRNA(Ile) + 51 Leu-tRNA(Leu) + 20 Lys-tRNA(Lys) + 20 Met-tRNA(Met) + 40 Phe-tRNA(Phe) + 16 Pro-tRNA(Pro) + 48 Ser-tRNA(Ser) + 36 Thr-tRNA(Thr) + 8 Trp-tRNA(Trp) + 15 Tyr-tRNA(Tyr) + 42 Val-tRNA(Val) => 2074 H+ + 2074 phosphate + 1037 ADP + 1037 GDP + 26 tRNA(Ala) + 18 tRNA(Arg) + 23 tRNA(Asn) + 25 tRNA(Asp) + 4 tRNA(Cys) + 12 tRNA(Gln) + 32 tRNA(Glu) + 29 tRNA(Gly) + 9 tRNA(His) + 44 tRNA(Ile) + 51 tRNA(Leu) + 20 tRNA(Lys) + 20 tRNA(Met) + 40 tRNA(Phe) + 16 tRNA(Pro) + 48 tRNA(Ser) + 36 tRNA(Thr) + 8 tRNA(Trp) + 15 tRNA(Tyr) + 42 tRNA(Val) + YAL022C_peptide  (cytoplasm)

436. YAL022C_Post_translation_PSTA_sec_RAC_complex
   YAL022C_peptide => YAL022C_translocate_1  (cytoplasm)

437. YAL022C_Post_translation_PSTA_sec_Ssa1_Ydj1_Snl1_complex
   H2O + ATP + YAL022C_translocate_1 => H+ + phosphate + ADP + YAL022C_translocate_2  (cytoplasm)

438. YAL022C_Post_translation_PSTA_sec_SEC61SEC63C_complex
   YAL022C_translocate_2 => YAL022C_translocate_3  (cytoplasm)

439. glycyl-tRNA synthetase
   ATP + L-glycine + tRNA(Gly) => AMP + diphosphate + Gly-tRNA(Gly)  (cytoplasm)
   Genes: GRS2

440. r_YAL023C_peptide_translation
   3042 H2O + 1521 ATP + 1521 GTP + 45 Ala-tRNA(Ala) + 33 Arg-tRNA(Arg) + 37 Asn-tRNA(Asn) + 36 Asp-tRNA(Asp) + 11 Cys-tRNA(Cys) + 22 Gln-tRNA(Gln) + 30 Glu-tRNA(Glu) + 50 Gly-tRNA(Gly) + 21 His-tRNA(His) + 39 Ile-tRNA(Ile) + 79 Leu-tRNA(Leu) + 34 Lys-tRNA(Lys) + 25 Met-tRNA(Met) + 51 Phe-tRNA(Phe) + 35 Pro-tRNA(Pro) + 67 Ser-tRNA(Ser) + 37 Thr-tRNA(Thr) + 27 Trp-tRNA(Trp) + 34 Tyr-tRNA(Tyr) + 47 Val-tRNA(Val) => 3042 H+ + 3042 phosphate + 1521 ADP + 1521 GDP + 45 tRNA(Ala) + 33 tRNA(Arg) + 37 tRNA(Asn) + 36 tRNA(Asp) + 11 tRNA(Cys) + 22 tRNA(Gln) + 30 tRNA(Glu) + 50 tRNA(Gly) + 21 tRNA(His) + 39 tRNA(Ile) + 79 tRNA(Leu) + 34 tRNA(Lys) + 25 tRNA(Met) + 51 tRNA(Phe) + 35 tRNA(Pro) + 67 tRNA(Ser) + 37 tRNA(Thr) + 27 tRNA(Trp) + 34 tRNA(Tyr) + 47 tRNA(Val) + YAL023C_peptide  (cytoplasm)

441. YAL023C_Post_translation_PSTA_sec_RAC_complex
   YAL023C_peptide => YAL023C_translocate_1  (cytoplasm)

442. YAL023C_Post_translation_PSTA_sec_Ssa1_Ydj1_Snl1_complex
   H2O + ATP + YAL023C_translocate_1 => H+ + phosphate + ADP + YAL023C_translocate_2  (cytoplasm)

443. YAL023C_Post_translation_PSTA_sec_SEC61SEC63C_complex
   YAL023C_translocate_2 => YAL023C_translocate_3  (cytoplasm)

444. histidyl-tRNA synthetase
   ATP + L-histidine + tRNA(His) => AMP + diphosphate + His-tRNA(His)  (cytoplasm)
   Genes: HTS1

445. r_YAL026C_peptide_translation
   5426 H2O + 2713 ATP + 2713 GTP + 87 Ala-tRNA(Ala) + 58 Arg-tRNA(Arg) + 82 Asn-tRNA(Asn) + 85 Asp-tRNA(Asp) + 13 Cys-tRNA(Cys) + 47 Gln-tRNA(Gln) + 89 Glu-tRNA(Glu) + 76 Gly-tRNA(Gly) + 27 His-tRNA(His) + 109 Ile-tRNA(Ile) + 126 Leu-tRNA(Leu) + 78 Lys-tRNA(Lys) + 29 Met-tRNA(Met) + 79 Phe-tRNA(Phe) + 45 Pro-tRNA(Pro) + 97 Ser-tRNA(Ser) + 84 Thr-tRNA(Thr) + 18 Trp-tRNA(Trp) + 52 Tyr-tRNA(Tyr) + 75 Val-tRNA(Val) => 5426 H+ + 5426 phosphate + 2713 ADP + 2713 GDP + 87 tRNA(Ala) + 58 tRNA(Arg) + 82 tRNA(Asn) + 85 tRNA(Asp) + 13 tRNA(Cys) + 47 tRNA(Gln) + 89 tRNA(Glu) + 76 tRNA(Gly) + 27 tRNA(His) + 109 tRNA(Ile) + 126 tRNA(Leu) + 78 tRNA(Lys) + 29 tRNA(Met) + 79 tRNA(Phe) + 45 tRNA(Pro) + 97 tRNA(Ser) + 84 tRNA(Thr) + 18 tRNA(Trp) + 52 tRNA(Tyr) + 75 tRNA(Val) + YAL026C_peptide  (cytoplasm)

446. YAL026C_Post_translation_PSTA_sec_RAC_complex
   YAL026C_peptide => YAL026C_translocate_1  (cytoplasm)

447. YAL026C_Post_translation_PSTA_sec_Ssa1_Ydj1_Snl1_complex
   H2O + ATP + YAL026C_translocate_1 => H+ + phosphate + ADP + YAL026C_translocate_2  (cytoplasm)

448. YAL026C_Post_translation_PSTA_sec_SEC61SEC63C_complex
   YAL026C_translocate_2 => YAL026C_translocate_3  (cytoplasm)

449. isoleucyl-tRNA synthetase
   ATP + L-isoleucine + tRNA(Ile) => AMP + diphosphate + Ile-tRNA(Ile)  (cytoplasm)
   Genes: ILS1

450. r_YAL035W_peptide_translation
   4014 H2O + 2007 ATP + 2007 GTP + 84 Ala-tRNA(Ala) + 44 Arg-tRNA(Arg) + 33 Asn-tRNA(Asn) + 61 Asp-tRNA(Asp) + 7 Cys-tRNA(Cys) + 50 Gln-tRNA(Gln) + 123 Glu-tRNA(Glu) + 54 Gly-tRNA(Gly) + 12 His-tRNA(His) + 48 Ile-tRNA(Ile) + 92 Leu-tRNA(Leu) + 122 Lys-tRNA(Lys) + 18 Met-tRNA(Met) + 20 Phe-tRNA(Phe) + 36 Pro-tRNA(Pro) + 63 Ser-tRNA(Ser) + 47 Thr-tRNA(Thr) + 6 Trp-tRNA(Trp) + 18 Tyr-tRNA(Tyr) + 65 Val-tRNA(Val) => 4014 H+ + 4014 phosphate + 2007 ADP + 2007 GDP + 84 tRNA(Ala) + 44 tRNA(Arg) + 33 tRNA(Asn) + 61 tRNA(Asp) + 7 tRNA(Cys) + 50 tRNA(Gln) + 123 tRNA(Glu) + 54 tRNA(Gly) + 12 tRNA(His) + 48 tRNA(Ile) + 92 tRNA(Leu) + 122 tRNA(Lys) + 18 tRNA(Met) + 20 tRNA(Phe) + 36 tRNA(Pro) + 63 tRNA(Ser) + 47 tRNA(Thr) + 6 tRNA(Trp) + 18 tRNA(Tyr) + 65 tRNA(Val) + YAL035W_peptide  (cytoplasm)

451. YAL035W folding into c
   YAL035W_peptide => YAL035W_folding  (cytoplasm)

452. r_0804_1_complex_formation
   YAL035W_folding => r_0804_1_complex  (cytoplasm)

453. YAL035W Misfolding
   YAL035W_folding => YAL035W_misfolding  (cytoplasm)

454. YAL035W Misfolding
   YAL035W_misfolding => YAL035W_subunit  (cytoplasm)

455. r_YAL035W_subunit_degradation
   1302 H2O + 1302 ATP + YAL035W_subunit => 1302 H+ + 1302 phosphate + 123 L-glutamate + 18 L-methionine + 84 L-alanine + 50 L-glutamine + 1302 ADP + 61 L-aspartate + 54 L-glycine + 44 L-arginine + 33 L-asparagine + 63 L-serine + 7 L-cysteine + 12 L-histidine + 48 L-isoleucine + 36 L-proline + 47 L-threonine + 6 L-tryptophan + 18 L-tyrosine + 92 L-leucine + 122 L-lysine + 20 L-phenylalanine + 65 L-valine  (cytoplasm)

456. kynurenine aminotransferase
   L-alanine + kynurenic acid => pyruvate + L-kynurenine  (cytoplasm)
   Genes: BNA3

457. kynureninase
   H2O + L-kynurenine => H+ + L-alanine + anthranilate  (cytoplasm)
   Genes: BNA5

458. phenylalanine transaminase
   L-alanine + keto-phenylpyruvate => pyruvate + L-phenylalanine  (cytoplasm)
   Genes: ARO9

459. phenylalanine transaminase
   2-oxoglutarate + L-phenylalanine => L-glutamate + keto-phenylpyruvate  (cytoplasm)
   Genes: ARO8

460. phenylalanine transaminase
   L-glutamate + keto-phenylpyruvate => 2-oxoglutarate + L-phenylalanine  (cytoplasm)
   Genes: ARO8

461. leucine transaminase
   2-oxoglutarate + L-leucine => L-glutamate + 4-methyl-2-oxopentanoate  (cytoplasm)
   Genes: BAT2

462. 4-methyl-2-oxopentanoate decarboxylase
   H+ + 4-methyl-2-oxopentanoate => CO2 + 3-methylbutanal  (cytoplasm)
   Genes: THI3

463. aldehyde dehydrogenase (isoamyl alcohol, NAD)
   H+ + NADH + 3-methylbutanal => NAD + isoamylol  (cytoplasm)
   Genes: ADH5

464. aldehyde dehydrogenase (isoamyl alcohol, NAD)
   H+ + NADH + 3-methylbutanal => NAD + isoamylol  (cytoplasm)
   Genes: SFA1

465. aldehyde dehydrogenase (isoamyl alcohol, NAD)
   H+ + NADH + 3-methylbutanal => NAD + isoamylol  (cytoplasm)
   Genes: ADH1

466. aldehyde dehydrogenase (isoamyl alcohol, NADP)
   H+ + NADPH + 3-methylbutanal => NADP(+) + isoamylol  (cytoplasm)
   Genes: ADH7

467. aldehyde dehydrogenase (isoamyl alcohol, NADP)
   H+ + NADPH + 3-methylbutanal => NADP(+) + isoamylol  (cytoplasm)
   Genes: ADH6

468. leucine transaminase
   L-glutamate + 4-methyl-2-oxopentanoate => 2-oxoglutarate + L-leucine  (cytoplasm)
   Genes: BAT2

469. ornithine transaminase
   2-oxoglutarate + ornithine => L-glutamate + L-glutamic 5-semialdehyde  (cytoplasm)
   Genes: CAR2

470. glutamate decarboxylase
   H+ + L-glutamate => CO2 + gamma-aminobutyrate  (cytoplasm)
   Genes: GAD1

471. glutamate dehydrogenase (NAD)
   NAD + H2O + L-glutamate => H+ + NADH + ammonium + 2-oxoglutarate  (cytoplasm)
   Genes: GDH2

472. taurine dioxygenase
   2-oxoglutarate + oxygen + taurine => H+ + CO2 + succinate + sulphite + aminoacetaldehyde  (cytoplasm)
   Genes: JLP1

473. tryptophan transaminase
   2-oxoglutarate + L-tryptophan => L-glutamate + indole-3-pyruvate  (cytoplasm)
   Genes: ARO8

474. indole-3-pyruvate decarboxylase
   H+ + indole-3-pyruvate => CO2 + indol-3-ylacetaldehyde  (cytoplasm)
   Genes: PDC6

475. aldehyde dehydrogenase (tryptophol, NAD)
   H+ + NADH + indol-3-ylacetaldehyde => NAD + tryptophol  (cytoplasm)
   Genes: ADH5

476. aldehyde dehydrogenase (tryptophol, NAD)
   H+ + NADH + indol-3-ylacetaldehyde => NAD + tryptophol  (cytoplasm)
   Genes: SFA1

477. aldehyde dehydrogenase (tryptophol, NAD)
   H+ + NADH + indol-3-ylacetaldehyde => NAD + tryptophol  (cytoplasm)
   Genes: ADH1

478. Indole-3-acetaldehyde:NAD+ oxidoreductase
   NAD + H2O + indol-3-ylacetaldehyde => 2 H+ + NADH + indole-3-acetate  (cytoplasm)
   Genes: HFD1

479. indole-3-pyruvate decarboxylase
   H+ + indole-3-pyruvate => CO2 + indol-3-ylacetaldehyde  (cytoplasm)
   Genes: PDC1

480. indole-3-pyruvate decarboxylase
   H+ + indole-3-pyruvate => CO2 + indol-3-ylacetaldehyde  (cytoplasm)
   Genes: PDC5

481. glutamine synthetase
   ammonium + L-glutamate + ATP => H+ + phosphate + L-glutamine + ADP  (cytoplasm)
   Genes: GLN1

482. anthranilate synthase
   chorismate + L-glutamine => pyruvate + H+ + L-glutamate + anthranilate  (cytoplasm)
   Genes: TRP2 and TRP3

483. histidinol-phosphate transaminase
   L-glutamate + 3-(imidazol-4-yl)-2-oxopropyl dihydrogen phosphate => 2-oxoglutarate + L-histidinol phosphate  (cytoplasm)
   Genes: HIS5

484. tyrosine transaminase
   2-oxoglutarate + L-tyrosine => L-glutamate + 3-(4-hydroxyphenyl)pyruvate  (cytoplasm)
   Genes: ARO8

485. tyrosine transaminase
   L-alanine + 3-(4-hydroxyphenyl)pyruvate => pyruvate + L-tyrosine  (cytoplasm)
   Genes: ARO9

486. tyrosyl-tRNA synthetase
   ATP + L-tyrosine + tRNA(Tyr) => AMP + diphosphate + Tyr-tRNA(Tyr)  (cytoplasm)
   Genes: TYS1

487. r_YAL038W_peptide_translation
   2006 H2O + 1003 ATP + 1003 GTP + 43 Ala-tRNA(Ala) + 24 Arg-tRNA(Arg) + 26 Asn-tRNA(Asn) + 32 Asp-tRNA(Asp) + 7 Cys-tRNA(Cys) + 10 Gln-tRNA(Gln) + 28 Glu-tRNA(Glu) + 34 Gly-tRNA(Gly) + 7 His-tRNA(His) + 37 Ile-tRNA(Ile) + 35 Leu-tRNA(Leu) + 37 Lys-tRNA(Lys) + 12 Met-tRNA(Met) + 15 Phe-tRNA(Phe) + 25 Pro-tRNA(Pro) + 27 Ser-tRNA(Ser) + 38 Thr-tRNA(Thr) + Trp-tRNA(Trp) + 15 Tyr-tRNA(Tyr) + 48 Val-tRNA(Val) => 2006 H+ + 2006 phosphate + 1003 ADP + 1003 GDP + 43 tRNA(Ala) + 24 tRNA(Arg) + 26 tRNA(Asn) + 32 tRNA(Asp) + 7 tRNA(Cys) + 10 tRNA(Gln) + 28 tRNA(Glu) + 34 tRNA(Gly) + 7 tRNA(His) + 37 tRNA(Ile) + 35 tRNA(Leu) + 37 tRNA(Lys) + 12 tRNA(Met) + 15 tRNA(Phe) + 25 tRNA(Pro) + 27 tRNA(Ser) + 38 tRNA(Thr) + tRNA(Trp) + 15 tRNA(Tyr) + 48 tRNA(Val) + YAL038W_peptide  (cytoplasm)

488. YAL038W folding into c
   YAL038W_peptide => YAL038W_folding  (cytoplasm)

489. r_0962_1_complex_formation
   4 YAL038W_folding => r_0962_1_complex  (cytoplasm)

490. YAL038W Misfolding
   YAL038W_folding => YAL038W_misfolding  (cytoplasm)